# Vitamin B6 metabolism - Bacteroides fragilis NCTC 9343
KEGG pathway bfs00750
Organism: Bacteroides fragilis NCTC 9343 (Prokaryotes > Bacteria > Bacteroidota > Bacteroides)
Projected from a reference pathway through KEGG orthologs, so not all of it need apply to this organism.
Class: Metabolism > Metabolism of cofactors and vitamins

Pyridoxal phosphate biosynthesis, erythrose-4P => pyridoxal-P (module M00124, partly present):
(1) D-Erythrose 4-phosphate <=> 4-Phospho-D-erythronate. Reaction R01825. No gene is listed for this step.
(2) 4-Phospho-D-erythronate <=> 2-Oxo-3-hydroxy-4-phosphobutanoate. 4-Phospho-D-erythronate + NAD+ <=> 2-Oxo-3-hydroxy-4-phosphobutanoate + NADH + H+ (R04210, EC 1.1.1.290). Catalysed by erythronate-4-phosphate dehydrogenase: pdxB (BF9343_0179).
(3) 2-Oxo-3-hydroxy-4-phosphobutanoate <=> O-Phospho-4-hydroxy-L-threonine. O-Phospho-4-hydroxy-L-threonine + 2-Oxoglutarate <=> 2-Oxo-3-hydroxy-4-phosphobutanoate + L-Glutamate (R05085, EC 2.6.1.52). Catalysed by phosphoserine aminotransferase: serC (BF9343_1988).
(4) O-Phospho-4-hydroxy-L-threonine => 2-Amino-3-oxo-4-phosphonooxybutyrate. Reaction R05681. No gene is listed for this step.
(5) 2-Amino-3-oxo-4-phosphonooxybutyrate => 3-Amino-2-oxopropyl phosphate. Reaction R07406. No gene is listed for this step.
(6) 3-Amino-2-oxopropyl phosphate => Pyridoxine phosphate. 3-Amino-2-oxopropyl phosphate + 1-Deoxy-D-xylulose 5-phosphate <=> Pyridoxine phosphate + Orthophosphate + 2 H2O (R05838, EC 2.6.99.2). Catalysed by pyridoxine 5-phosphate synthase: BF9343_3639.
(7) Pyridoxine phosphate => Pyridoxal phosphate. Pyridoxine phosphate + Oxygen <=> Hydrogen peroxide + Pyridoxal phosphate (R00278, EC 1.4.3.5). Catalysed by pyridoxamine 5'-phosphate oxidase: pdxH (BF9343_1317).

Further reactions:
* O-Phospho-4-hydroxy-L-threonine => 4-Hydroxy-L-threonine. O-Phospho-4-hydroxy-L-threonine + H2O <=> 4-Hydroxy-L-threonine + Orthophosphate (R05086, EC 4.2.3.1). Catalysed by threonine synthase: thrC (BF9343_0535).
* Pyridoxal => Pyridoxal phosphate. ATP + Pyridoxal <=> ADP + Pyridoxal phosphate (R00174, EC 2.7.1.35). Catalysed by pyridoxine kinase: BF9343_3305, BF9343_3758.
* Pyridoxine <=> Pyridoxal. Pyridoxine + Oxygen <=> Pyridoxal + Hydrogen peroxide (R01711, EC 1.4.3.5). Catalysed by pyridoxamine 5'-phosphate oxidase: pdxH.
* Pyridoxine => Pyridoxine phosphate. ATP + Pyridoxine <=> ADP + Pyridoxine phosphate (R01909, EC 2.7.1.35). Catalysed by pyridoxine kinase: BF9343_3305, BF9343_3758.
* Pyridoxamine phosphate => Pyridoxal phosphate. Pyridoxamine phosphate + H2O + Oxygen <=> Pyridoxal phosphate + Ammonia + Hydrogen peroxide (R00277, EC 1.4.3.5). Catalysed by pyridoxamine 5'-phosphate oxidase: pdxH.
* Pyridoxamine <=> Pyridoxal. Pyridoxamine + H2O + Oxygen <=> Pyridoxal + Ammonia + Hydrogen peroxide (R01710, EC 1.4.3.5). Catalysed by pyridoxamine 5'-phosphate oxidase: pdxH.
* Pyridoxamine => Pyridoxamine phosphate. ATP + Pyridoxamine <=> ADP + Pyridoxamine phosphate (R02493, EC 2.7.1.35). Catalysed by pyridoxine kinase: BF9343_3305, BF9343_3758.
